L-alanine biosynthesis I in an organism or community that the file does not name
Subsystem of TRUNC_070 (petemeng/metagenomics-best-practices), a genome-scale metabolic model of an organism or community that the file does not name. It holds 3 reactions.

1. L-Leucine:2-oxoglutarate aminotransferase (rxn00806_c0), EC 2.6.1.42
   2-Oxoglutarate + L-Leucine ⇌ L-Glutamate + 4MOP  (cytosol)
   KEGG R01090; MetaNetX MNXR96229

2. L-Valine:2-oxoglutarate aminotransferase (rxn00903_c0), EC 2.6.1.42
   2-Oxoglutarate + L-Valine ⇌ L-Glutamate + 3-Methyl-2-oxobutanoate  (cytosol)
   KEGG R01214; MetaNetX MNXR96230

3. L-Isoleucine:2-oxoglutarate aminotransferase (rxn01575_c0), EC 2.6.1.42
   2-Oxoglutarate + L-Isoleucine ⇌ L-Glutamate + 3MOP  (cytosol)
   KEGG R02199; MetaNetX MNXR96228